Degradation of aromatic compounds - Brevibacillus sp. HD3.3A
KEGG pathway breh01220
Organism: Brevibacillus sp. HD3.3A (Prokaryotes > Bacteria > Bacilli > Brevibacillus)
Genes are placed on KEGG's reference pathway by orthology. The organism may not use every step.
Only part of this genome's gene assignments is listed here.
Class: Pathway map

Microorganisms are known to be capable of degrading diverse chemical substances including man-made chemicals in the environment that are mostly aromatic compounds. This diagram illustrates combination patterns of reaction modules for biodegradation of aromatic compounds, consisting of three main types of ring dihydroxylation modules, followed by meta- or ortho-cleavage modules, together with an optional preprocessing module for converting methyl group to carboxyl group on the aromatic ring.

Reactions:
* 2-Hydroxy-2,4-pentadienoate => 4-Hydroxy-2-oxopentanoate. 2-Hydroxy-2,4-pentadienoate + H2O <=> 4-Hydroxy-2-oxopentanoate (R02601, EC 4.2.1.80). Catalysed by 2-keto-4-pentenoate hydratase: HP435_08275.
* 4-Hydroxy-2-oxopentanoate => Pyruvate + Acetaldehyde. Acetaldehyde + Pyruvate <=> 4-Hydroxy-2-oxopentanoate (R00750, EC 4.1.3.39). Catalysed by 4-hydroxy 2-oxovalerate aldolase: dmpG (HP435_08285).
* 1-Hydroxymethylnaphthalene => 1-Naphthaldehyde. 1-Hydroxymethylnaphthalene + NAD+ <=> 1-Naphthaldehyde + NADH + H+ (R06917, EC 1.1.1.1). Catalysed by alcohol dehydrogenase, propanol-preferring: adhP (HP435_22530).
* (2-Naphthyl)methanol => 2-Naphthaldehyde. (2-Naphthyl)methanol + NAD+ <=> 2-Naphthaldehyde + NADH + H+ (R06927, EC 1.1.1.1). Catalysed by alcohol dehydrogenase, propanol-preferring: adhP.
